A KEGG organism pathway
Organism: Burkholderia pseudomallei NCTC 13179 (Prokaryotes > Bacteria > Betaproteobacteria > Burkholderia)
Projected from a reference pathway through KEGG orthologs, so not all of it need apply to this organism.

Reactions
  3-Oxo-OPC8-CoA => OPC6-CoA. OPC6-CoA + Acetyl-CoA <=> CoA + 3-Oxo-OPC8-CoA (R07891, EC 2.3.1.16). Catalysed by acetyl-CoA acyltransferase: BBK_835.
  3-Oxo-OPC6-CoA => OPC4-CoA. OPC4-CoA + Acetyl-CoA <=> CoA + 3-Oxo-OPC6-CoA (R07895, EC 2.3.1.16). Catalysed by acetyl-CoA acyltransferase: BBK_835.
  3-Oxo-OPC4-CoA => (+)-7-Isojasmonic acid CoA. (+)-7-Isojasmonic acid CoA + Acetyl-CoA <=> CoA + 3-Oxo-OPC4-CoA (R07899, EC 2.3.1.16). Catalysed by acetyl-CoA acyltransferase: BBK_835.

Name of this pathway: alpha-Linolenic acid metabolism - Burkholderia pseudomallei NCTC 13179
KEGG pathway bpk00592
Class: Metabolism > Lipid metabolism
